One subsystem of GCF_002902945.1 (allons42/eBiota), a genome-scale metabolic model of an organism or community that the file does not name: 13 reactions and 28 genes.
The model file names no subsystems; reactions are grouped by the subsystem or pathway that their identifiers have in BiGG, VMH, KEGG or MetaCyc, so a group may be only a fragment of its pathway.

reaction | equation | compartment | EC | gene rule | PMID
Oxoglutarate dehydrogenase (dihydrolipoamide S-succinyltransferase) | Coenzyme A + S Succinyldihydrolipoamide => Succinyl-CoA + Dihydrolipoamide | cytosol | 2.3.1.61 | WP_060600401.1 | -
Succinyl-CoA synthetase (ADP-forming) | ATP + Coenzyme A + Succinate <=> ADP + Phosphate + Succinyl-CoA | cytosol | 6.2.1.5 | WP_054929773.1 or WP_060603557.1 or (WP_054929772.1 and WP_060603557.1) or (WP_054929773.1 and WP_060603554.1) or (WP_060603554.1 and WP_060603557.1) | -
FRD | Flavin adenine dinucleotide reduced + Fumarate => Flavin adenine dinucleotide oxidized + Succinate | cytosol | 1.3.5.1 | WP_060607563.1 | -
Fumarase | Fumarate + H2O <=> L-Malate | cytosol | 4.2.1.2 | WP_054930121.1 or WP_054934121.1 | -
Malate dehydrogenase | L-Malate + Nicotinamide adenine dinucleotide <=> H+ + Nicotinamide adenine dinucleotide - reduced + Oxaloacetate | cytosol | 1.1.1.37 | WP_054933449.1 or WP_060607922.1 | -
Citrate synthase | Acetyl-CoA + H2O + Oxaloacetate => Citrate + Coenzyme A + H+ | cytosol | 2.3.3.3 | WP_054931369.1 or WP_054933451.1 or WP_060602100.1 | -
Aconitase | Citrate <=> Isocitrate | cytosol | 4.2.1.3 | WP_054933440.1 or WP_060607737.1 or WP_060609717.1 | -
Aconitase (half-reaction B, Isocitrate hydro-lyase) | Cis-Aconitate + H2O <=> Isocitrate | cytosol | 4.2.1.3 | WP_054933440.1 or WP_060609717.1 | -
Isocitrate dehydrogenase (NADP) | Isocitrate + Nicotinamide adenine dinucleotide phosphate <=> 2-Oxoglutarate + CO2 + Nicotinamide adenine dinucleotide phosphate - reduced | cytosol | 1.1.1.42 | WP_054934787.1 or WP_060602075.1 | -
2-Oxogluterate dehydrogenase | 2-Oxoglutarate + Coenzyme A + Nicotinamide adenine dinucleotide => CO2 + Nicotinamide adenine dinucleotide - reduced + Succinyl-CoA | cytosol | 2.3.1.61 | WP_060608615.1 or (WP_054930269.1 and WP_082670352.1) or (WP_054930269.1 and WP_060600401.1 and WP_060600403.1) or (WP_054930269.1 and WP_060600401.1 and WP_082670352.1) | -
Aconitase (half-reaction A, Citrate hydro-lyase) | Citrate <=> Cis-Aconitate + H2O | cytosol | 4.2.1.3 | WP_054933440.1 or WP_060609717.1 | -
Citrate lyase | Citrate => Acetate + Oxaloacetate | cytosol | 4.1.3.6 | WP_060600250.1 or WP_060607760.1 or WP_063803417.1 | -
Succinate dehydrogenase | Flavin adenine dinucleotide reduced + Fumarate => Flavin adenine dinucleotide oxidized + Succinate | cytosol | 1.3.5.1 | (WP_054935253.1 and WP_060604978.1) or (WP_054935253.1 and WP_060604976.1 and WP_060604978.1) | -

Genes: WP_054933440.1, WP_060607737.1, WP_060609717.1, WP_060600401.1, WP_060608615.1, WP_054930269.1, WP_082670352.1, WP_060600403.1, WP_060600250.1, WP_060607760.1, WP_063803417.1, WP_054931369.1, WP_054933451.1, WP_060602100.1, WP_060607563.1, WP_054930121.1, WP_054934121.1, WP_054934787.1, WP_060602075.1, WP_054933449.1, WP_060607922.1, WP_054935253.1, WP_060604978.1, WP_060604976.1, WP_054929773.1, WP_060603557.1, WP_054929772.1, WP_060603554.1

Subsystem: Citric Acid Cycle